Primary bile acid biosynthesis in Burkholderia pseudomallei (strain 668)
Subsystem of Path2Models BMID000000141060, a genome-scale metabolic model of Burkholderia pseudomallei (strain 668). It holds 2 reactions and 1 gene.
The model assigns no subsystems; reactions are grouped by the KEGG pathway of their KEGG reaction, so a group may be only a fragment of its pathway. Arrows are two-way because the pipeline did not curate directions.

1. 3alpha,7alpha,12alpha-trihydroxy-5beta-cholestan-26-oyl-CoA 25-epimerase, EC 5.1.99.4
   (25R)-3alpha,7alpha,12alpha-trihydroxy-5beta-cholestan-26-oyl-CoA(4-) ⇌ (25S)-3α,7α,12α-trihydroxy-5β-cholestanoyl-CoA  (intracellular)
   Genes: MetaCyc_GJ9C_76_MONOMER

2. 3alpha,7alpha-dihydroxy-5beta-cholestanoyl-CoA 25-epimerase, EC 5.1.99.4
   (25R)-3alpha,7alpha-dihydroxy-5beta-cholestan-26-oyl-CoA(4-) ⇌ (25S)-3α,7α-dihydroxy-5β-cholestanoyl-CoA  (intracellular)
   Genes: MetaCyc_GJ9C_76_MONOMER